Exchange and demand reactions in Escherichia coli str. K-12 substr. MG1655
Subsystem of e_coli_core_20260119_7314 (ranaabarghout/kinGEMs), a genome-scale metabolic model of Escherichia coli str. K-12 substr. MG1655. It holds 25 reactions.

Boundary reactions, extracellular space, leaves the system: Acetate; Acetaldehyde; 2-Oxoglutarate; CO2; Ethanol; Formate; D-Fructose; Fumarate; D-Glucose; L-Glutamine; L-Glutamate; H+; H2O; D-Lactate; Ammonium; O2; Phosphate; Succinate.
Boundary reactions, extracellular space, enters the system: CO2; D-Glucose; H+; H2O; Ammonium; O2; Phosphate.